One subsystem of MJR8396C (wtscott31/megasphaera-mjr8396c-gem), a genome-scale metabolic model of an organism or community that the file does not name: 7 reactions and 2 genes.

1. pyruvate:pyruvate acetaldehydetransferase (decarboxylating), EC 2.2.1.6
   H+ + 2 Pyruvate => CO2 + ALCTT  (cytosol)
   Genes: KQ958143_1_24 or KQ958207_1_21

2. 2-Acetolactate pyruvate-lyase (carboxylating), EC 2.2.1.6
   ALCTT + TPP <=> Pyruvate + 2-Hydroxyethyl-ThPP  (cytosol)
   Genes: KQ958143_1_24 or KQ958207_1_21

3. pyruvate:thiamin diphosphate acetaldehydetransferase (decarboxylating), EC 2.2.1.6
   H+ + Pyruvate + TPP => CO2 + 2-Hydroxyethyl-ThPP  (cytosol)
   Genes: KQ958143_1_24 or KQ958207_1_21

4. (S)-2-Aceto-2-hydroxybutanoate pyruvate-lyase (carboxylating), EC 2.2.1.6
   2-Hydroxyethyl-ThPP + 2-Oxobutyrate <=> TPP + 2-Aceto-2-hydroxybutanoate  (cytosol)
   Genes: KQ958143_1_24 or KQ958207_1_21

5. (S)-2-Acetolactate pyruvate-lyase (carboxylating), EC 2.2.1.6
   TPP + (2S)-2-hydroxy-2-methyl-3-oxobutanoate <=> Pyruvate + 2-Hydroxyethyl-ThPP  (cytosol)
   Genes: KQ958143_1_24 or KQ958207_1_21

6. pyruvate:2-oxobutanoate acetaldehydetransferase (decarboxylating), EC 2.2.1.6
   H+ + Pyruvate + 2-Oxobutyrate => CO2 + 2-Aceto-2-hydroxybutanoate  (cytosol)
   Genes: KQ958143_1_24 or KQ958207_1_21

7. pyruvate:pyruvate acetaldehydetransferase (decarboxylating), EC 2.2.1.6
   H+ + 2 Pyruvate => CO2 + (2S)-2-hydroxy-2-methyl-3-oxobutanoate  (cytosol)
   Genes: KQ958143_1_24 or KQ958207_1_21

Genes: KQ958143_1_24, KQ958207_1_21

Subsystem: pyruvate fermentation to (S)-acetoin